Cardiolipin Biosynthesis CL(8:0/i-15:0/24:0/24:0) (SMP0506279)

Organism: Mus musculus
Category: Metabolite Pathway / Metabolic

Description:
Cardiolipin (CL) is an important component of the inner mitochondrial membrane where it constitutes about 20% of the total lipid composition. It is essential for the optimal function of numerous enzymes that are involved in mitochondrial energy metabolism (Wikipedia). Cardiolipin biosynthesis occurs mainly in the mitochondria, but there also exists an alternative synthesis route for CDP-diacylglycerol that takes place in the endoplasmic reticulum. This second route may supplement this pathway. All membrane-localized enzymes are coloured dark green in the image. First, dihydroxyacetone phosphate (or glycerone phosphate) from glycolysis is used by the cytosolic enzyme glycerol-3-phosphate dehydrogenase [NAD(+)] to synthesize sn-glycerol 3-phosphate. Second, the mitochondrial outer membrane enzyme glycerol-3-phosphate acyltransferase esterifies an acyl-group to the sn-1 position of sn-glycerol 3-phosphate to form 1-acyl-sn-glycerol 3-phosphate (lysophosphatidic acid or LPA). Third, the enzyme 1-acyl-sn-glycerol-3-phosphate acyltransferase converts LPA into phosphatidic acid (PA or 1,2-diacyl-sn-glycerol 3-phosphate) by esterifying an acyl-group to the sn-2 position of the glycerol backbone. PA is then transferred to the inner mitochondrial membrane to continue cardiolipin synthesis. Fourth, magnesium-dependent phosphatidate cytidylyltransferase catalyzes the conversion of PA into CDP-diacylglycerol. Fifth, CDP-diacylglycerol--glycerol-3-phosphate 3-phosphatidyltransferase synthesizes phosphatidylglycerophosphate (PGP). Sixth, phosphatidylglycerophosphatase and protein-tyrosine phosphatase dephosphorylates PGP to form phosphatidylglycerol (PG). Last, cardiolipin synthase catalyzes the synthesis of cardiolipin by transferring a phosphatidyl group from a second CDP-diacylglycerol to PG. It requires a divalent metal cation cofactor.

Reactions among these elements:
1. Dihydroxyacetone phosphate + NADH => Glycerol 3-phosphate + NAD; enzyme: Glycerol-3-phosphate dehydrogenase [NAD(+)], cytoplasmic (Gpd1)
2. Octanoyl-CoA + Glycerol 3-phosphate => Coenzyme A + LysoPA(8:0/0:0); enzyme: Glycerol-3-phosphate acyltransferase (Gpam)
3. LysoPA(8:0/0:0) + Isopentadecanoyl-CoA => Coenzyme A + PA(8:0/i-15:0); enzyme: 1-Acyl-sn-glycerol-3-phosphate acyltransferase epsilon

Proteins:
Glycerol-3-phosphate dehydrogenase [NAD(+)], cytoplasmic (Gpd1, P13707); Glycerol-3-phosphate dehydrogenase [NAD(+)], cytoplasmic (Gpd1, Q5DTS5); 1-Acyl-sn-glycerol-3-phosphate acyltransferase epsilon (Agpat5, Q9D1E8); 1-acyl-sn-glycerol-3-phosphate acyltransferase epsilon (Agpat5, Q8CGN6); Phosphatidate cytidylyltransferase 2 (Cds2, Q99L43); Phosphatidate cytidylyltransferase 2 (Cds2, Q6NSU1); CDP-diacylglycerol--glycerol-3-phosphate 3-phosphatidyltransferase, mitochondrial (Pgs1, Q8BHF7); CDP-diacylglycerol--glycerol-3-phosphate 3-phosphatidyltransferase, mitochondrial (Pgs1, Q8R4R7); Phosphatidylglycerophosphatase and protein-tyrosine phosphatase 1 (Ptpmt1, Q66GT5); Phosphatidylglycerophosphatase and protein-tyrosine phosphatase 1 (Ptpmt1, Q9D622); Glycerol-3-phosphate acyltransferase; Cardiolipin synthase

Genes in the diagram:
Gpam, Crls1

Metabolites:
CDP-DG(24:0/24:0); Coenzyme A; Cytidine monophosphate; Cytidine triphosphate; Dihydroxyacetone phosphate; Glycerol 3-phosphate; Hydrogen Ion; Isopentadecanoyl-CoA; LysoPA(8:0/0:0); NAD; NADH; Octanoyl-CoA; PA(8:0/i-15:0); PG(16:0/16:0); Phosphate; Pyrophosphate; Water

References:
PMID 3027100, PMID 3755721, PMID 3015943, PMID 1721057, PMID 16682971, PMID 16141072